Path2Models BMID000000140424: Porphyrin and chlorophyll metabolism
Organism: Synechococcus sp. (strain JA-2-3B'a(2-13))
65 reactions and 48 genes.
The model assigns no subsystems; reactions are grouped by the KEGG pathway of their KEGG reaction, so a group may be only a fragment of its pathway. Arrows are two-way because the pipeline did not curate directions.

- H(+) + NADH(2-) + biliverdin(2-) ⇌ bilirubin(2-) + NAD(+) in the intracellular. Bilirubin:NAD+ oxidoreductase (EC 1.3.1.24), encoded by CYB_1431. KEGG R02391.
- H(+) + biliverdin(2-) + NADPH ⇌ NADP(+) + bilirubin(2-) in the intracellular. Bilirubin:NADP+ oxidoreductase (EC 1.3.1.24), encoded by CYB_1431. KEGG R02393.
- 2 H2O + NADP(+) + divinyl protochlorophyllide a ⇌ H(+) + dioxygen + NADPH + 131-oxo-magnesium-protoporphyrin IX 13-monomethyl ester in the intracellular. magnesium-protoporphyrin-IX 13-monomethyl ester,NADPH:oxygen oxidoreductase (hydroxylating) (EC 1.14.13.81), encoded by CYB_1254. KEGG R06267.
- 2 H2O + NADP(+) + 131-oxo-magnesium-protoporphyrin IX 13-monomethyl ester ⇌ H(+) + dioxygen + NADPH + 131-hydroxy-magnesium-protoporphyrin IX 13-monomethyl ester in the intracellular. magnesium-protoporphyrin-IX 13-monomethyl ester,NADPH:oxygen oxidoreductase (hydroxylating) (EC 1.14.13.81), encoded by CYB_1254. KEGG R06266.
- H2O + NADP(+) + 131-hydroxy-magnesium-protoporphyrin IX 13-monomethyl ester ⇌ H(+) + dioxygen + NADPH + magnesium-protoporphyrin IX 13-monomethyl ester in the intracellular. magnesium-protoporphyrin-IX 13-monomethyl ester,NADPH:oxygen oxidoreductase (hydroxylating) (EC 1.14.13.81), encoded by CYB_1254. KEGG R06265.
- S-adenosyl-L-homocysteine + magnesium-protoporphyrin IX 13-monomethyl ester ⇌ S-adenosyl-L-methionine + Mg-protoporphyrin in the intracellular. S-adenosyl-L-methionine:magnesium-protoporphyrin-IX O-methyltransferase (EC 2.1.1.11), encoded by CYB_2107. KEGG R04237.
- 2 CO(2) + 2 5'-deoxyadenosine + protoporphyrinogen(2-) + 2 L-methionine zwitterion ⇌ 2 S-adenosyl-L-methionine + coproporphyrinogen III(4-) in the intracellular. coproporphyrinogen-III:S-adenosyl-L-methionine oxidoreductase(decarboxylating) (EC 1.3.99.22), encoded by CYB_0890 or CYB_2837. KEGG R06895.
- H(+) + 2 S-adenosyl-L-homocysteine + dihydrosirohydrochlorin ⇌ 2 S-adenosyl-L-methionine + uroporphyrinogen III(8-) in the intracellular. S-adenosyl-L-methionine:uroporphyrin-III C-methyltransferase (EC 2.1.1.107), encoded by CYB_0566 or CYB_1040. KEGG R03194.
- H(+) + S-adenosyl-L-homocysteine + cobalt-factor III ⇌ S-adenosyl-L-methionine + cobalt-sirohydrochlorin in the intracellular. S-adenosyl-L-methionine:cobalt-factor-II C20-methyltransferase (EC 2.1.1.151), encoded by CYB_2189. KEGG R05808.
- S-adenosyl-L-homocysteine + cobalt-precorrin 4 ⇌ S-adenosyl-L-methionine + cobalt-precorrin 3 in the intracellular. R05809 (EC 2.1.1.131), encoded by CYB_0397. KEGG R05809.
- H(+) + S-adenosyl-L-homocysteine + cobalt-precorrin 5 ⇌ S-adenosyl-L-methionine + cobalt-precorrin 4 in the intracellular. cobalt-precorrin-4 methyltransferase (EC 2.1.1.133), encoded by CYB_2708. KEGG R05810.
- H(+) + S-adenosyl-L-homocysteine + cobalt-precorrin-8X ⇌ S-adenosyl-L-methionine + cobalt-precorrin-7 in the intracellular. S-adenosyl-L-methionine:precorrin-7 C15-methyltransferase (C-12-decarboxylating) (EC 2.1.1.196), encoded by CYB_0362. KEGG R07775.
- H(+) + precorrin-3A(7-) + S-adenosyl-L-homocysteine ⇌ S-adenosyl-L-methionine + dihydrosirohydrochlorin in the intracellular. S-adenosyl-L-methionine:precorrin-4 C20-methyltransferase (EC 2.1.1.130), encoded by CYB_2189. KEGG R03948.
- 2 H(+) + precorrin-4(8-) + S-adenosyl-L-homocysteine ⇌ precorrin-3B(7-) + S-adenosyl-L-methionine in the intracellular. S-adenosyl-L-methionine:precorrin-3B C17-methyltransferase (EC 2.1.1.131), encoded by CYB_0397. KEGG R05180.
- H(+) + precorrin-5(8-) + S-adenosyl-L-homocysteine ⇌ precorrin-4(8-) + S-adenosyl-L-methionine in the intracellular. S-adenosyl-L-methionine:precorrin-4 C11 methyltransferase (EC 2.1.1.133), encoded by CYB_2708. KEGG R05181.
- 2 H(+) + CO(2) + precorrin-8X(7-) + 2 S-adenosyl-L-homocysteine ⇌ 2 S-adenosyl-L-methionine + precorrin-6B in the intracellular. S-Adenosyl-L-methionine:1-precorrin-6Y C5,15-methyltransferase (C-12-decarboxylating) (EC 2.1.1.132), encoded by CYB_0227. KEGG R05149.
- 2 H(+) + S-adenosyl-L-homocysteine + cobalt-precorrin-6A ⇌ S-adenosyl-L-methionine + Cobalt-precorrin 5B in the intracellular. S-adenosyl-L-methionine:cobalt-precorrin-5B (C1)-methyltransferase (EC 2.1.1.195), encoded by CYB_2767. KEGG R07773.
- H(+) + acetaldehyde + Cobalt-precorrin 5B ⇌ 2 H(+) + H2O + cobalt-precorrin 5 in the intracellular. cobalt-precorrin 5A acylhydrolase (EC 3.7.1.12), encoded by CYB_0397. KEGG R07772.
- H(+) + H(+) + precorrin-6A + NADPH ⇌ NADP(+) + precorrin-6B in the intracellular. precorrin-6Y:NADP+ oxidoreductase (EC 1.3.1.54), encoded by CYB_0118. KEGG R05150.
- H(+) + NADPH + divinyl protochlorophyllide a ⇌ Divinyl chlorophyllide a + NADP(+) in the intracellular. chlorophyllide-a:NADP+ 7,8-oxidoreductase (EC 1.3.1.33), encoded by CYB_1015. KEGG R06286.
- H(+) + NADPH + monovinyl protochlorophyllide a ⇌ NADP(+) + chlorophyllide a in the intracellular. Chlorophyllide-a:NADP+ 7,8-oxidoreductase (EC 1.3.1.33), encoded by CYB_1015 or CYB_1013 or CYB_1016 or CYB_2193. KEGG R03845.
- H(+) + diphosphate(3-) + chlorophyll a ⇌ H(+) + chlorophyllide a + Phytyl diphosphate in the intracellular. chlorophyllide-a:phytyl-diphosphate phytyltransferase (EC 2.5.1.62, 3.1.1.14), encoded by CYB_0533. KEGG R06284.
- reduced ferredoxin + 2 ATP + chlorophyllide a ⇌ oxidized ferredoxin + 2 ADP + 2 phosphate + monovinyl protochlorophyllide a in the intracellular. ATP-dependent ferredoxin:protochlorophyllide-a 7,8-oxidoreductase (EC 1.3.7.7), encoded by CYB_1013 or CYB_1016 or CYB_2193 or CYB_1015. KEGG R06282.
- reduced ferredoxin + biliverdin(2-) ⇌ oxidized ferredoxin + (3Z)-Phycocyanobilin in the intracellular. (3Z)-phycocyanobilin:ferredoxin oxidoreductase (EC 1.3.7.5), encoded by CYB_0698. KEGG R05817.
- H2O + chlorophyll a ⇌ H(+) + phytol + chlorophyllide a in the intracellular. chlorophyll chlorophyllidohydrolase (EC 3.1.1.14), encoded by CYB_0533. KEGG R05618.
- H(+) + phytol + chlorophyllide b ⇌ chlorophyll b + H2O in the intracellular. chlorophyll chlorophyllidohydrolase (EC 3.1.1.14), encoded by CYB_0533. KEGG R09068.
- H(+) + chlorophyll b + diphosphate(3-) ⇌ H(+) + Phytyl diphosphate + chlorophyllide b in the intracellular. chlorophyllide-b:phytyl-diphosphate phytyltransferase (EC 2.5.1.-, 2.5.1.62), encoded by CYB_0533. KEGG R09067.
- H(+) + NADPH + L-glutamyl-tRNA(Glu) ⇌ (S)-4-amino-5-oxopentanoic acid zwitterion + NADP(+) + tRNA(Glu) in the intracellular. L-glutamate-semialdehyde: NADP+ oxidoreductase(L-glutamyl-tRNA(Glu)-forming) (EC 1.2.1.70), encoded by CYB_2258. KEGG R04109.
- 5-aminolevulinate ⇌ (S)-4-amino-5-oxopentanoic acid zwitterion in the intracellular. (S)-4-Amino-5-oxopentanoate 4,5-aminomutase (EC 5.4.3.8), encoded by CYB_1012. KEGG R02272.
- H(+) + cobalt-precorrin-6A + NADPH ⇌ NADP(+) + cobalt-dihydro-precorrin 6 in the intracellular. R05812 (EC 1.3.1.54), encoded by CYB_0118. KEGG R05812.
- 3 H(+) + H(+) + Geranylgeranyl diphosphate + 3 NADPH + Bacteriochlorophyllide a ⇌ diphosphate(3-) + bacteriochlorophyll a + 3 NADP(+) in the intracellular. R09058, encoded by CYB_0533 or CYB_1761. KEGG R09058.
- 3 H(+) + Bacteriochlorophyllide b + Geranylgeranyl diphosphate + 3 NADPH ⇌ diphosphate(3-) + 3 NADP(+) + Bacterio-chlorophyll b in the intracellular. R09057, encoded by CYB_0533 or CYB_1761. KEGG R09057.
- H2O + heme b + Farnesyl diphosphate ⇌ diphosphate(3-) + ferroheme o in the intracellular. protoheme IX farnesyltransferase (EC 2.5.1.-), encoded by CYB_0660. KEGG R07411.
- ferroheme o ⇌ heme a in the intracellular. R07412, encoded by CYB_0661. KEGG R07412.
- ATP + L-glutamate + tRNA(Glu) ⇌ diphosphate(3-) + AMP + L-glutamyl-tRNA(Glu) in the intracellular. L-glutamate:tRNA(Glu) ligase (AMP-forming) (EC 6.1.1.17, 6.1.1.24), encoded by CYB_1680. KEGG R05578.
- H(+) + GTP + adenosylcobinamide phosphate(1-) ⇌ diphosphate(3-) + adenosylcobinamide-GDP in the intracellular. R05222 (EC 2.7.7.62), encoded by CYB_0367. KEGG R05222.
- H(+) + GMP(3-) + adenosylcobalamin ⇌ adenosylcobinamide-GDP + alpha-ribazole in the intracellular. R05223 (EC 2.7.8.26), encoded by CYB_2204. KEGG R05223.
- H(+) + cobalt-sirohydrochlorin ⇌ Co(2+) + sirohydrochlorin in the intracellular. sirohydrochlorin cobalt-lyase (EC 4.99.1.3), encoded by CYB_2347. KEGG R05807.
- H2O + ATP + Co(2+) + hydrogenobyrinate a,c-diamide ⇌ 3 H(+) + ADP + phosphate + cob(II)yrinic acid a,c diamide(4-) in the intracellular. hydrogenobyrinic-acid-a,c-diamide:cobalt cobalt-ligase (ADP-forming) (EC 6.6.1.2), encoded by CYB_0304 or CYB_1111. KEGG R05227.
- 2 H(+) + 2 ADP + 2 L-glutamate + 2 phosphate + cob(II)yrinic acid a,c diamide(4-) ⇌ cob(II)yrinate(6-) + 2 H2O + 2 ATP + 2 L-glutamine zwitterion in the intracellular. cobyrinate:L-glutamine amido-ligase (ADP-forming) (EC 6.3.5.11), encoded by CYB_2586. KEGG R05815.
- cob(II)yrinate(6-) ⇌ cobalt-precorrin-8X in the intracellular. R05814 (EC 5.4.1.2), encoded by CYB_0225 or CYB_0379. KEGG R05814.
- 2 H2O + 2 ATP + 2 L-glutamine zwitterion + hydrogenobyrinate ⇌ 2 H(+) + 2 ADP + 2 L-glutamate + 2 phosphate + hydrogenobyrinate a,c-diamide in the intracellular. R05224 (EC 6.3.5.9), encoded by CYB_2586. KEGG R05224.
- 4 H(+) + 4 ADP + adenosylcobyrate + 4 L-glutamate + 4 phosphate ⇌ adenosylcob(III)yrinate a,c-diamide + 4 H2O + 4 ATP + 4 L-glutamine zwitterion in the intracellular. R05225 (EC 6.3.5.10), encoded by CYB_2173. KEGG R05225.
- H(+) + ATP + Cob(I)yrinate a,c diamide ⇌ adenosylcob(III)yrinate a,c-diamide + triphosphate(4-) in the intracellular. ATP:cob(I)yrinic acid-a,c-diamide Cobeta-adenosyltransferase (EC 2.5.1.17), encoded by CYB_1671 or CYB_2316 or CYB_2588. KEGG R05220.
- H(+) + cob(I)inamide + ATP ⇌ triphosphate(4-) + adenosylcobinamide in the intracellular. ATP:cobinamide Cobeta-adenosyltransferase (EC 2.5.1.17), encoded by CYB_1671 or CYB_2316 or CYB_2588. KEGG R07268.
- H(+) + ADP + adenosylcobinamide phosphate(1-) ⇌ ATP + adenosylcobinamide in the intracellular. R05221 (EC 2.7.1.156), encoded by CYB_0367. KEGG R05221.
- H(+) + GTP + adenosylcobinamide ⇌ H(+) + GDP(2-) + adenosylcobinamide phosphate(1-) in the intracellular. R06558 (EC 2.7.1.156), encoded by CYB_0367. KEGG R06558.
- H(+) + ADP + adenosylcobinamide phosphate(1-) + phosphate ⇌ (R)-1-ammoniopropan-2-yl phosphate(1-) + ATP + adenosylcobyrate in the intracellular. adenosylcobyric acid:(R)-1-aminopropan-2-yl phosphate ligase (EC 6.3.1.10), encoded by CYB_2498. KEGG R06529.
- H(+) + adenosylcobinamide + ADP + phosphate ⇌ (2R)-2-hydroxypropylammonium + ATP + adenosylcobyrate in the intracellular. adenosylcobyric acid:(R)-1-aminopropan-2-ol ligase (ADP-forming) (EC 6.3.1.10), encoded by CYB_2498. KEGG R07302.
- H2O + adenosylcobinamide ⇌ (2R)-2-hydroxypropylammonium + adenosylcobyrate in the intracellular. adenosylcobinamide amidohydrolase (EC 3.5.1.90), encoded by CYB_2498. KEGG R05226.
- 4 H(+) + uroporphyrinogen III(8-) ⇌ 4 CO(2) + coproporphyrinogen III(4-) in the intracellular. Uroporphyrinogen-III carboxy-lyase (EC 4.1.1.37), encoded by CYB_1861. KEGG R03197.
- 2 H(+) + dioxygen + coproporphyrinogen III(4-) ⇌ 2 CO(2) + 2 H2O + protoporphyrinogen(2-) in the intracellular. Coproporphyrinogen:oxygen oxidoreductase(decarboxylating) (EC 1.3.3.3), encoded by CYB_2837 or CYB_0890. KEGG R03220.
- 4 H(+) + uroporphyrinogen I ⇌ 4 CO(2) + coproporphyrinogen I in the intracellular. Uroporphyrinogen I carboxy-lyase (EC 4.1.1.37), encoded by CYB_1861. KEGG R04972.
- 3 hydrogen peroxide + Protoporphyrin ⇌ protoporphyrinogen(2-) + 3 dioxygen in the intracellular. protoporphyrinogen-IX:oxygen oxidoreductase (EC 1.3.3.4), encoded by CYB_1424. KEGG R03222.
- Fe(3+) + 3 H2O + carbon monoxide(1+) + biliverdin(2-) + FAD + globin ⇌ FADH2 + 3 dioxygen + hemoglobin in the intracellular. Hemoglobin:oxygen oxidoreductase (alpha-methylene-oxydizing, hydroxylating) (EC 1.14.99.3), encoded by CYB_2435. KEGG R03683.
- Protoporphyrin + 3 Menaquinol ⇌ protoporphyrinogen(2-) + 3 Menaquinone in the intracellular. protoporphyrinogen IX:menaquinone oxidoreductase (EC 1.3.5.3), encoded by CYB_1424. KEGG R09489.
- H2O + uroporphyrinogen III(8-) ⇌ preuroporphyrinogen(8-) in the intracellular. Hydroxymethylbilane hydro-lyase(cyclizing) (EC 4.2.1.75), encoded by CYB_0566. KEGG R03165.
- H2O + 4 porphobilinogen(1-) ⇌ 4 NH4(+) + preuroporphyrinogen(8-) in the intracellular. porphobilinogen:(4-[2-carboxyethyl]-3-[carboxymethyl]pyrrol-2-yl)methyltransferase (hydrolysing) (EC 2.5.1.61, 4.2.1.24, 4.3.1.8), encoded by CYB_1786. KEGG R00084.
- H2O + ATP + Mg(2+) + Protoporphyrin ⇌ 3 H(+) + ADP + phosphate + Mg-protoporphyrin in the intracellular. Magnesium-protoporphyrin IX chelatase (EC 6.6.1.1), encoded by CYB_0107 or CYB_0714 or CYB_0908. KEGG R03877.
- H2O + an oxidized electron acceptor + magnesium-protoporphyrin IX 13-monomethyl ester ⇌ AH2 + 131-hydroxy-magnesium-protoporphyrin IX 13-monomethyl ester in the intracellular. R06268, encoded by CYB_1254. KEGG R06268.
- AH2 + 131-oxo-magnesium-protoporphyrin IX 13-monomethyl ester ⇌ an oxidized electron acceptor + 131-hydroxy-magnesium-protoporphyrin IX 13-monomethyl ester in the intracellular. R06269, encoded by CYB_1254. KEGG R06269.
- AH2 + divinyl protochlorophyllide a ⇌ an oxidized electron acceptor + 131-oxo-magnesium-protoporphyrin IX 13-monomethyl ester in the intracellular. R06270, encoded by CYB_1254. KEGG R06270.
- 2 H(+) + heme b ⇌ Fe(2+) + Protoporphyrin in the intracellular. protoheme ferro-lyase (protoporphyrin-forming) (EC 4.99.1.1), encoded by CYB_2857. KEGG R00310.
- H(+) + 2 H2O + porphobilinogen(1-) ⇌ 2 5-aminolevulinate in the intracellular. 5-aminolevulinate hydro-lyase (adding 5-aminolevulinate and cyclizing; porphobilinogen-forming) (EC 4.2.1.24), encoded by CYB_2456. KEGG R00036.
- H(+) + precorrin-8X(7-) ⇌ hydrogenobyrinate in the intracellular. Precorrin 8X 11,12-methylmutase (EC 5.4.1.2), encoded by CYB_0225 or CYB_0379. KEGG R05177.